Novobiocin biosynthesis in Helicobacter cetorum (strain ATCC BAA-429 / MIT 00-7128)
Subsystem of Path2Models BMID000000142295, a genome-scale metabolic model of Helicobacter cetorum (strain ATCC BAA-429 / MIT 00-7128). It holds 2 reactions and 2 genes.
The model assigns no subsystems; reactions are grouped by the KEGG pathway of their KEGG reaction, so a group may be only a fragment of its pathway. Arrows are two-way because the pipeline did not curate directions.

- prephenate + NAD(+) ⇌ NADH(2-) + CO(2) + 3-(4-hydroxyphenyl)pyruvate in the intracellular. Prephenate:NAD+ oxidoreductase(decarboxylating) (EC 1.3.1.12, 1.3.1.43, 1.3.1.52), encoded by HCW_01115.
- 2-oxoglutarate + L-tyrosine zwitterion ⇌ 3-(4-hydroxyphenyl)pyruvate + L-glutamate in the intracellular. L-tyrosine:2-oxoglutarate aminotransferase (EC 2.6.1.1, 2.6.1.5, 2.6.1.57, 2.6.1.9), encoded by HCW_05690.